Dipeptidases in Saccharomyces cerevisiae S288C
Subsystem of The Consensus Genome-Scale Metabolic Model of Yeast (hongzhonglu/digital_cell_course), a genome-scale metabolic model of Saccharomyces cerevisiae S288C. It holds 12 reactions and 3 genes.

- H2O + Met-Ala ⇌ L-methionine + L-alanine in the vacuole. Methionine aminopeptidase 2 (MAP 2) (MetAP 2) (EC 3.4.11.18) (Peptidase M), encoded by MAP2 or MAP1. added after new annotation (PR #142)
- H2O + Ala-Gly ⇌ L-alanine + L-glycine in the vacuole. Vacuolar aminopeptidase 1 (EC 3.4.11.22) (Aminopeptidase yscI) (Leucine aminopeptidase IV) (LAPIV) (Lysosomal aminopeptidase III) (Polypeptidase) (Vacuolar aminopeptidase I), encoded by APE1. added after new annotation (PR #142)
- H2O + Ala-Leu ⇌ L-leucine + L-alanine in the vacuole. Vacuolar aminopeptidase 1 (EC 3.4.11.22) (Aminopeptidase yscI) (Leucine aminopeptidase IV) (LAPIV) (Lysosomal aminopeptidase III) (Polypeptidase) (Vacuolar aminopeptidase I), encoded by APE1. added after new annotation (PR #142)
- H2O + Gly-Met → L-methionine + L-glycine in the vacuole. dipeptidase (EC 3.4.13.18), no gene assigned. added after the Biolog update (PR #149); rhea:37323;Gly-Met_N Source
- H2O + Ala-Asp → L-aspartate + L-alanine in the vacuole. dipeptidase (EC 3.4.13.18), no gene assigned. added after the Biolog update (PR #149); rhea:37267;Ala-Asp_N Source
- H2O + Ala-Glu → L-glutamate + L-alanine in the vacuole. L-alanyl-gamma-L-glutamate peptidase (EC 3.4.13.18), no gene assigned. added after the Biolog update (PR #149); rhea:29335;Ala-Glu_N Source
- H2O + Ala-Gln → L-glutamine + L-alanine in the vacuole. cytosol nonspecific dipeptidase (EC 3.4.13.18), no gene assigned. added after the Biolog update (PR #149); rhea:37275;Ala-Gln_N Source
- H2O + Ala-His → L-histidine + L-alanine in the vacuole. Cytosol non-specific dipeptidase (EC 3.4.13.18), no gene assigned. added after the Biolog update (PR #149); rhea:37283;Ala-His_N Source
- H2O + Ala-Thr → L-alanine + L-threonine in the vacuole. Cytosol non-specific dipeptidase (EC 3.4.13.18), no gene assigned. added after the Biolog update (PR #149); rhea:37299;Ala-Thr_N Source
- H2O + Gly-Asn → L-asparagine + L-glycine in the vacuole. Cytosol non-specific dipeptidase (EC 3.4.13.18), no gene assigned. added after the Biolog update (PR #149); rhea:37307;Gly-Asn_N Source
- H2O + Gly-Gln → L-glutamine + L-glycine in the vacuole. Cytosol non-specific dipeptidase (EC 3.4.13.18), no gene assigned. added after the Biolog update (PR #149); rhea:37315;Gly-Gln_N Source
- H2O + Gly-Glu → L-glutamate + L-glycine in the vacuole. cytosol nonspecific dipeptidase (EC 3.4.13.18), no gene assigned. added after the Biolog update (PR #149); rhea:36463;Gly-Glu_N Source

Genes: MAP2, MAP1, APE1